# Cardiolipin Biosynthesis CL(22:6(4Z,7Z,10Z,13Z,16Z,19Z)/18:1(9Z)/20:2(11Z,14Z)/20:4(5Z,8Z,11Z,14Z)) (SMP0241702)

Organism: Homo sapiens
Category: Metabolite Pathway / Metabolic

## Description
Cardiolipin (CL) is an important component of the inner mitochondrial membrane where it constitutes about 20% of the total lipid composition. It is essential for the optimal function of numerous enzymes that are involved in mitochondrial energy metabolism (Wikipedia). Cardiolipin biosynthesis occurs mainly in the mitochondria, but there also exists an alternative synthesis route for CDP-diacylglycerol that takes place in the endoplasmic reticulum. This second route may supplement this pathway. All membrane-localized enzymes are coloured dark green in the image. First, dihydroxyacetone phosphate (or glycerone phosphate) from glycolysis is used by the cytosolic enzyme glycerol-3-phosphate dehydrogenase [NAD(+)] to synthesize sn-glycerol 3-phosphate. Second, the mitochondrial outer membrane enzyme glycerol-3-phosphate acyltransferase esterifies an acyl-group to the sn-1 position of sn-glycerol 3-phosphate to form 1-acyl-sn-glycerol 3-phosphate (lysophosphatidic acid or LPA). Third, the enzyme 1-acyl-sn-glycerol-3-phosphate acyltransferase converts LPA into phosphatidic acid (PA or 1,2-diacyl-sn-glycerol 3-phosphate) by esterifying an acyl-group to the sn-2 position of the glycerol backbone. PA is then transferred to the inner mitochondrial membrane to continue cardiolipin synthesis. Fourth, magnesium-dependent phosphatidate cytidylyltransferase catalyzes the conversion of PA into CDP-diacylglycerol. Fifth, CDP-diacylglycerol--glycerol-3-phosphate 3-phosphatidyltransferase synthesizes phosphatidylglycerophosphate (PGP). Sixth, phosphatidylglycerophosphatase and protein-tyrosine phosphatase dephosphorylates PGP to form phosphatidylglycerol (PG). Last, cardiolipin synthase catalyzes the synthesis of cardiolipin by transferring a phosphatidyl group from a second CDP-diacylglycerol to PG. It requires a divalent metal cation cofactor.

## Reactions among these elements
1. Dihydroxyacetone phosphate + NADH => Glycerol 3-phosphate + NAD; catalysed by Glycerol-3-phosphate dehydrogenase [NAD(+)], cytoplasmic (GPD1)
2. Docosahexaenoyl-CoA + Glycerol 3-phosphate => Coenzyme A + LysoPA(22:6(4Z,7Z,10Z,13Z,16Z,19Z)/0:0); catalysed by Glycerol-3-phosphate acyltransferase (GPAM)
3. LysoPA(22:6(4Z,7Z,10Z,13Z,16Z,19Z)/0:0) + Oleoyl-CoA => PA(22:6(4Z,7Z,10Z,13Z,16Z,19Z)/18:1(9Z)) + Coenzyme A; catalysed by 1-Acyl-sn-glycerol-3-phosphate acyltransferase epsilon (AGPAT5)
4. Cytidine triphosphate + PA(22:6(4Z,7Z,10Z,13Z,16Z,19Z)/18:1(9Z)) => Pyrophosphate + CDP-DG(22:6(4Z,7Z,10Z,13Z,16Z,19Z)/18:1(9Z)); catalysed by Phosphatidate cytidylyltransferase 2 (CDS2)
5. CDP-DG(22:6(4Z,7Z,10Z,13Z,16Z,19Z)/18:1(9Z)) + Glycerol 3-phosphate => PGP(22:6(4Z,7Z,10Z,13Z,16Z,19Z)/18:1(9Z)) + Cytidine monophosphate; catalysed by CDP-diacylglycerol--glycerol-3-phosphate 3-phosphatidyltransferase, mitochondrial (PGS1)

## Proteins
Glycerol-3-phosphate dehydrogenase [NAD(+)], cytoplasmic (GPD1, P21695); 1-Acyl-sn-glycerol-3-phosphate acyltransferase epsilon (AGPAT5, Q9NUQ2); Phosphatidate cytidylyltransferase 2 (CDS2, O95674); CDP-diacylglycerol--glycerol-3-phosphate 3-phosphatidyltransferase, mitochondrial (PGS1, Q32NB8); Phosphatidylglycerophosphatase and protein-tyrosine phosphatase 1 (PTPMT1, Q8WUK0); Cardiolipin synthase (CRLS1, Q9UJA2); Glycerol-3-phosphate acyltransferase

## Genes in the diagram
GPAM

## Metabolites
CDP-DG(22:6(4Z,7Z,10Z,13Z,16Z,19Z)/18:1(9Z)); Coenzyme A; Cytidine monophosphate; Cytidine triphosphate; Dihydroxyacetone phosphate; Docosahexaenoyl-CoA; Glycerol 3-phosphate; Hydrogen Ion; LysoPA(22:6(4Z,7Z,10Z,13Z,16Z,19Z)/0:0); NAD; NADH; Oleoyl-CoA; PA(22:6(4Z,7Z,10Z,13Z,16Z,19Z)/18:1(9Z)); PG(16:0/16:0); PGP(22:6(4Z,7Z,10Z,13Z,16Z,19Z)/18:1(9Z)); Phosphate; Pyrophosphate; Water

## References
PMID 16678169, PMID 21173190, PMID 22409430, PMID 18238778, PMID 24549054, PMID 7772607, PMID 14702039, PMID 17974005